# Cardiolipin Biosynthesis CL(i-12:0/17:0/i-18:0/i-19:0) (SMP0302796)

Organism: Mus musculus
Category: Metabolite Pathway / Metabolic

## Description
Cardiolipin (CL) is an important component of the inner mitochondrial membrane where it constitutes about 20% of the total lipid composition. It is essential for the optimal function of numerous enzymes that are involved in mitochondrial energy metabolism (Wikipedia). Cardiolipin biosynthesis occurs mainly in the mitochondria, but there also exists an alternative synthesis route for CDP-diacylglycerol that takes place in the endoplasmic reticulum. This second route may supplement this pathway. All membrane-localized enzymes are coloured dark green in the image. First, dihydroxyacetone phosphate (or glycerone phosphate) from glycolysis is used by the cytosolic enzyme glycerol-3-phosphate dehydrogenase [NAD(+)] to synthesize sn-glycerol 3-phosphate. Second, the mitochondrial outer membrane enzyme glycerol-3-phosphate acyltransferase esterifies an acyl-group to the sn-1 position of sn-glycerol 3-phosphate to form 1-acyl-sn-glycerol 3-phosphate (lysophosphatidic acid or LPA). Third, the enzyme 1-acyl-sn-glycerol-3-phosphate acyltransferase converts LPA into phosphatidic acid (PA or 1,2-diacyl-sn-glycerol 3-phosphate) by esterifying an acyl-group to the sn-2 position of the glycerol backbone. PA is then transferred to the inner mitochondrial membrane to continue cardiolipin synthesis. Fourth, magnesium-dependent phosphatidate cytidylyltransferase catalyzes the conversion of PA into CDP-diacylglycerol. Fifth, CDP-diacylglycerol--glycerol-3-phosphate 3-phosphatidyltransferase synthesizes phosphatidylglycerophosphate (PGP). Sixth, phosphatidylglycerophosphatase and protein-tyrosine phosphatase dephosphorylates PGP to form phosphatidylglycerol (PG). Last, cardiolipin synthase catalyzes the synthesis of cardiolipin by transferring a phosphatidyl group from a second CDP-diacylglycerol to PG. It requires a divalent metal cation cofactor.

## Reactions among these elements
1. Dihydroxyacetone phosphate + NADH => Glycerol 3-phosphate + NAD; enzyme: Glycerol-3-phosphate dehydrogenase [NAD(+)], cytoplasmic (Gpd1)
2. Isododecanoyl-CoA + Glycerol 3-phosphate => Coenzyme A + LysoPA(i-12:0/0:0); enzyme: Glycerol-3-phosphate acyltransferase

## Proteins
Glycerol-3-phosphate dehydrogenase [NAD(+)], cytoplasmic (Gpd1, P13707); Glycerol-3-phosphate dehydrogenase [NAD(+)], cytoplasmic (Gpd1, Q5DTS5); 1-Acyl-sn-glycerol-3-phosphate acyltransferase epsilon (Agpat5, Q9D1E8); 1-acyl-sn-glycerol-3-phosphate acyltransferase epsilon (Agpat5, Q8CGN6); Phosphatidate cytidylyltransferase 2 (Cds2, Q99L43); Phosphatidate cytidylyltransferase 2 (Cds2, Q6NSU1); CDP-diacylglycerol--glycerol-3-phosphate 3-phosphatidyltransferase, mitochondrial (Pgs1, Q8BHF7); CDP-diacylglycerol--glycerol-3-phosphate 3-phosphatidyltransferase, mitochondrial (Pgs1, Q8R4R7); Phosphatidylglycerophosphatase and protein-tyrosine phosphatase 1 (Ptpmt1, Q66GT5); Phosphatidylglycerophosphatase and protein-tyrosine phosphatase 1 (Ptpmt1, Q9D622); Glycerol-3-phosphate acyltransferase; Cardiolipin synthase

## Genes in the diagram
Gpam, Crls1

## Metabolites
CDP-DG(i-18:0/i-19:0); Coenzyme A; Cytidine monophosphate; Cytidine triphosphate; Dihydroxyacetone phosphate; Glycerol 3-phosphate; Heptadecanoyl-CoA; Hydrogen Ion; Isododecanoyl-CoA; LysoPA(i-12:0/0:0); NAD; NADH; PG(16:0/16:0); Phosphate; Pyrophosphate; Water

## References
PMID 3027100, PMID 3755721, PMID 3015943, PMID 1721057, PMID 16682971, PMID 16141072